One subsystem of AGORA2 Salmonella enterica subsp enterica serovar Enteritidis str SE10, a genome-scale metabolic model of Salmonella enterica subsp enterica serovar Enteritidis str SE10, version 2.01: 22 reactions and 36 genes.

1. 3, 4-Dihydroxyphenylethyleneglycol:NAD+ Oxidoreductase, EC 1.1.1.1
   3,4-Dihydroxymandelaldehyde + H+ + NADH ⇌ 3,4-Dihydroxyphenylethyleneglycol + NAD+  (cytosol)
   Genes: WP_000864924.1 or SEE10_RS37640 or SEE10_RS39975 or SEE10_RS43860 or WP_000645184.1 or WP_001708525.1

2. 3-Hydroxyphenylacetate,NADH:oxygen oxidoreductase (3-hydroxylating), EC 1.14.13.3
   3-Hydroxyphenylacetate + H+ + NADH + O2 → (3,4-dihydroxyphenyl)acetate + H2O + NAD+  (cytosol)
   Genes: SEE10_RS32265

3. 3,4-dihydroxyphenylacetate 2,3-dioxygenase, EC 1.13.11.15
   (3,4-dihydroxyphenyl)acetate + O2 → 5-Carboxymethyl-2-hydroxymuconate semialdehyde + H+  (cytosol)
   Genes: (SEE10_RS32285 or WP_000516978.1) or (WP_000516978.1 or SEE10_RS32285)

4. 4 carboxy 2 hydroxymuconate 6 semialdehyde dehydrogenase, EC 1.1.1.312
   5-Carboxymethyl-2-hydroxymuconate semialdehyde + H2O + NAD+ → 5-Carboxymethyl-2-hydroxymuconate + 2 H+ + NADH  (cytosol)
   Genes: SEE10_RS32280 or WP_000723529.1

5. 5 carboxymethyl 2 hydroxymuconate delta isomerase, EC 5.3.3.10
   5-Carboxymethyl-2-hydroxymuconate ⇌ 5-Carboxy-2-oxohept-3-enedioate  (cytosol)
   Genes: SEE10_RS32290

6. 5 carboxy 2 oxohept 3 enedioate decarboxylation, EC 4.1.1.68
   5-Carboxy-2-oxohept-3-enedioate + H+ → 2-Hydroxyhepta-2-4-dienedioate + CO2  (cytosol)
   Genes: SEE10_RS32275

7. 2-hydroxyhepta-2,4-diene-1,7-dioate isomerase, EC 4.1.1.68
   2-Hydroxyhepta-2-4-dienedioate ⇌ 2-Oxohept-3-ene-1,7-dioate  (cytosol)
   Genes: SEE10_RS32275 or WP_000679210.1

8. 2-oxo-hept-3-ene-1,7-dioate hydratase, EC 4.2.1.-
   2-Oxohept-3-ene-1,7-dioate + H2O → 2,4-Dihydroxyhept-2-enedioate  (cytosol)
   Genes: SEE10_RS32295 or WP_000884796.1

9. 2,4-dihydroxyhept-2-ene-1,7-dioic acid aldolase, EC 4.1.2.52
   2,4-Dihydroxyhept-2-enedioate → Pyruvate + Succinic semialdehyde  (cytosol)
   Genes: WP_001840541.1 or SEE10_RS43425

10. 4- (2-Aminoethyl)-1, 2-Benzenediol:Oxygen Oxidoreductase (Deaminating) (Flavin-Containing), EC 1.4.3.21, 1.4.3.4, 1.4.9.2, 1.4.99.4
   Dopamine + H2O + O2 → 3,4-Dihydroxyphenylacetaldehyde + Hydrogen peroxide + Ammonium  (cytosol)
   Genes: WP_001094307.1

11. 4-hydroxyphenylacetate,nadh[c]:oxygen oxidoreductase (3-hydroxylating), EC 1.14.13.3
   4-hydroxyphenylacetate + H+ + NADH + O2 → (3,4-dihydroxyphenyl)acetate + H2O + NAD+  (cytosol)
   Genes: SEE10_RS32265

12. Gentisate:oxygen 1,2-oxidoreductase (decyclizing)
   2,5-dihydroxybenzoate + O2 ⇌ H+ + Maleylpyruvate  (cytosol)
   Genes: WP_000273022.1 or SEE10_RS36765

13. 3-Maleylpyruvate cis-trans-isomerase
   Maleylpyruvate ⇌ 3-Fumarylpyruvate  (cytosol)
   Genes: WP_000861341.1 or WP_000969434.1

14. Arogenate dehydrogenase (NAD+), EC 1.3.1.43
   L-Arogenate + NAD+ ⇌ CO2 + NADH + L-tyrosine  (cytosol)
   Genes: 696865.3.2180_10_23.peg

15. 2-iminoacetate synthase
   S-Adenosyl-L-methionine + NADPH + L-tyrosine ⇌ 5-Deoxyadenosine + H+ + Iminoglycine + L-methionine + NADP+ + p-Cresol  (cytosol)
   Genes: 696865.3.3150.peg

16. Tyrosine Transaminase, EC 2.6.1.1, 2.6.1.5, 2.6.1.57, 2.6.1.9
   2-Oxoglutarate + L-tyrosine ⇌ 3-(4-hydroxyphenyl)pyruvate + L-glutamate  (cytosol)
   Genes: 696865.3.1046_21.peg or 696865.3.1193_21.peg or 696865.3.1617_21.peg or 696865.3.2019_16.peg or 696865.3.3661_20.peg or 696865.3.645_21.peg or 696865.3.774_21.peg

17. Methylamine Oxidase, EC 1.4.3.6
   H2O + methylammonium + O2 → formaldehyde + Hydrogen peroxide + Ammonium  (cytosol)
   Genes: WP_001094307.1

18. prephenate dehydrogenase, EC 1.3.1.12
   NAD+ + Prephenate → 3-(4-hydroxyphenyl)pyruvate + CO2 + NADH  (cytosol)
   Genes: 696865.3.2180_10_23.peg

19. PrephenateNADP+ oxidoreductase(decarboxylating), EC 1.3.1.13
   NADP+ + Prephenate → 3-(4-hydroxyphenyl)pyruvate + CO2 + NADPH  (cytosol)
   Genes: SEE10_RS34930

20. ATP:[protein]-L-tyrosine O-phosphotransferase (receptor-type)
   ATP + H+ + Protein tyrosine ⇌ Protein Tyrosine Phosphate + ADP  (cytosol)
   Genes: WP_001840153.1 or WP_001145332.1

21. Catechol O-Methyltransferase, EC 2.1.1.6
   S-Adenosyl-L-methionine + Tyramine → N-methyltyraminium + S-Adenosyl-L-homocysteine + H+  (cytosol)
   Genes: SEE10_RS45000

22. Tyramine:Oxygen Oxidoreductase (Deaminating) (Flavin-Containing) (Cytosol), EC 1.4.3.21, 1.4.3.4, 1.4.9.2, 1.4.99.4
   H2O + O2 + Tyramine → (4-hydroxyphenyl)acetaldehyde + Hydrogen peroxide + Ammonium  (cytosol)
   Genes: WP_001094307.1

Subsystem: Tyrosine metabolism